AGORA2 Lactobacillus gasseri 202 4: Glycine, serine, alanine, and threonine metabolism
Organism: Lactobacillus gasseri 202 4
8 reactions and 8 genes.
Reactions are grouped by the subsystem they have in other AGORA2 strains.

1. aspartate kinase, irreversible (ASPKi)
   L-aspartate + ATP → 4-Phospho-L-aspartate + ADP  (cytoplasm)
   Genes: 630527.3.835.peg

2. aspartate-semialdehyde dehydrogenase (ASAD), EC 1.2.1.11
   L-Aspartate 4-semialdehyde + Nicotinamide adenine dinucleotide phosphate + hydrogenphosphate ⇌ 4-Phospho-L-aspartate + proton + Nicotinamide adenine dinucleotide phosphate - reduced  (cytoplasm)
   Genes: 630527.3.833_2.peg or 630527.3.834_2.peg

3. choline dehydrogenase (CHOLD), EC 1.1.1.-, 1.1.1.1
   Choline + Nicotinamide adenine dinucleotide → betaine aldehyde + proton + Nicotinamide adenine dinucleotide - reduced  (cytoplasm)
   Genes: HMPREF0890_RS02580

4. Glycine Hydroxymethyltransferase, Reversible (GHMT2r), EC 2.1.2.1
   L-serine + 5,6,7,8-Tetrahydrofolate ⇌ Glycine + Water + 5,10-Methylenetetrahydrofolate  (cytoplasm)
   Genes: 630527.3.212.peg

5. homoserine dehydrogenase (NADH) (HSDx), EC 1.1.1.3
   L-homoserine + Nicotinamide adenine dinucleotide ⇌ L-Aspartate 4-semialdehyde + proton + Nicotinamide adenine dinucleotide - reduced  (cytoplasm)
   Genes: 630527.3.831.peg

6. homoserine dehydrogenase (NADPH) (HSDy), EC 1.1.1.3
   L-homoserine + Nicotinamide adenine dinucleotide phosphate ⇌ L-Aspartate 4-semialdehyde + proton + Nicotinamide adenine dinucleotide phosphate - reduced  (cytoplasm)
   Genes: 630527.3.831.peg

7. homoserine kinase (HSK), EC 2.7.1.39
   ATP + L-homoserine → ADP + proton + O-phosphonato-L-homoserine(2-)  (cytoplasm)
   Genes: 630527.3.830_6.peg

8. Threonine Synthase (THRS), EC 4.2.3.1
   Water + O-phosphonato-L-homoserine(2-) → hydrogenphosphate + L-threonine  (cytoplasm)
   Genes: 630527.3.832.peg

Genes: 630527.3.833_2.peg, 630527.3.834_2.peg, 630527.3.835.peg, HMPREF0890_RS02580, 630527.3.212.peg, 630527.3.831.peg, 630527.3.830_6.peg, 630527.3.832.peg